One subsystem of KBase model GCF_000550785.1, a genome-scale metabolic model of Corynebacterium casei LMG S-19264: 3 reactions and 3 genes.
The model file names no subsystems; reactions are grouped by the subsystem or pathway that their identifiers have in BiGG, VMH, KEGG or MetaCyc, so a group may be only a fragment of its pathway.

1. fumarate reductase, EC 1.3.99.1
   Fumarate + 2-Demethylmenaquinol 8 <-> Succinate + 2-Demethylmenaquinone 8  (cytosol)
   Genes: CCASEI_RS02110 or (CCASEI_RS02115 and CCASEI_RS02110)

2. fumarate reductase, EC 1.3.99.1
   Fumarate + Menaquinol 8 <-> Succinate + Menaquinone 8  (cytosol)
   Genes: CCASEI_RS02110 or (CCASEI_RS02115 and CCASEI_RS02110)

3. Malate dehydrogenase (menaquinone 8 as acceptor), EC 1.1.99.16
   L-Malate + Menaquinone 8 -> Oxaloacetate + Menaquinol 8  (cytosol)
   Genes: mqo [CCASEI_RS06095]

Subsystem: Citric Acid Cycle